A KEGG organism pathway
Organism: Riemerella anatipestifer RA-GD (Prokaryotes > Bacteria > Bacteroidota > Riemerella)
The steps and any description are KEGG's general ones. This genome's genes are matched to them by orthology.

## Reactions
- Phenylacetyl-CoA => 2-(1,2-Epoxy-1,2-dihydrophenyl)acetyl-CoA. Phenylacetyl-CoA + Oxygen + NADPH + H+ <=> 2-(1,2-Epoxy-1,2-dihydrophenyl)acetyl-CoA + H2O + NADP+ (R09838, EC 1.14.13.149). Catalysed by ring-1,2-phenylacetyl-CoA epoxidase subunit PaaE: RIA_1835.
- 2-(1,2-Epoxy-1,2-dihydrophenyl)acetyl-CoA <=> 2-Oxepin-2(3H)-ylideneacetyl-CoA (R09837, EC 5.3.3.18). Catalysed by 2-(1,2-epoxy-1,2-dihydrophenyl)acetyl-CoA isomerase: RIA_0674.
- 3-Oxo-5,6-dehydrosuberyl-CoA => 5-Carboxy-2-pentenoyl-CoA. 3-Oxo-5,6-dehydrosuberyl-CoA + CoA <=> 5-Carboxy-2-pentenoyl-CoA + Acetyl-CoA (R09839, EC 2.3.1.223). Catalysed by 2-(1,2-epoxy-1,2-dihydrophenyl)acetyl-CoA isomerase: RIA_0674.
- (3S)-3-Hydroxyadipyl-CoA => 3-Oxoadipyl-CoA. (3S)-3-Hydroxyadipyl-CoA + NAD+ <=> 3-Oxoadipyl-CoA + NADH + H+ (R06941, EC 1.1.1.157). Catalysed by 3-hydroxybutyryl-CoA dehydrogenase: RIA_2041.
- Phenylpyruvate <=> L-Phenylalanine. L-Phenylalanine + 2-Oxoglutarate <=> Phenylpyruvate + L-Glutamate (R00694, EC 2.6.1.1). Catalysed by aspartate aminotransferase: RIA_0031, RIA_1567, RIA_1101.
- Phenylpyruvate => 2-Hydroxyphenylacetate. Phenylpyruvate + Oxygen <=> 2-Hydroxyphenylacetate + CO2 (R01372, EC 1.13.11.27). Catalysed by 4-hydroxyphenylpyruvate dioxygenase: RIA_1588.
- L-Phenylalanine => 2-Phenylacetamide. L-Phenylalanine + Oxygen <=> 2-Phenylacetamide + CO2 (R00698, EC 1.11.1.21). Catalysed by catalase-peroxidase: RIA_0830.

This pathway is Phenylalanine metabolism - Riemerella anatipestifer RA-GD.
KEGG pathway rar00360
Class: Metabolism > Amino acid metabolism
